One subsystem of AGORA2 Acinetobacter pittii D499, a genome-scale metabolic model of Acinetobacter pittii D499, version 2.01: 18 reactions and 8 genes.

1. Hydrolysis of L-alanyl-L-aspartate, EC 3.4.11.23
   L-alanyl-L-aspartate + H2O ⇌ L-alanine + L-aspartate  (cytosol)
   Genes: (WP_002121088.1 or WP_002118165.1 or KOO_RS0106775 or KOO_RS0108810) or KOO_RS0118670 or (KOO_RS0107960 or KOO_RS0106350) or KOO_RS0107050

2. Hydrolysis of L-alanyl-L-glutamine, EC 3.4.11.23
   L-alanyl-L-glutamine + H2O ⇌ L-alanine + L-glutamine  (cytosol)
   Genes: (WP_002121088.1 or WP_002118165.1 or KOO_RS0106775 or KOO_RS0108810) or KOO_RS0118670 or (KOO_RS0107960 or KOO_RS0106350) or KOO_RS0107050

3. Hydrolysis of L-alanyl-L-glutamate, EC 3.4.11.23
   L-alanyl-L-glutamate + H2O ⇌ L-alanine + L-glutamate  (cytosol)
   Genes: (WP_002121088.1 or WP_002118165.1 or KOO_RS0106775 or KOO_RS0108810) or KOO_RS0118670 or (KOO_RS0107960 or KOO_RS0106350) or KOO_RS0107050

4. Hydrolysis of L-alanylglycine, EC 3.4.11.23
   L-alanylglycine + H2O ⇌ L-alanine + Glycine  (cytosol)
   Genes: (WP_002121088.1 or KOO_RS0106775 or WP_002118165.1 or KOO_RS0108810) or KOO_RS0118670 or (KOO_RS0107960 or KOO_RS0106350) or KOO_RS0107050

5. Hydrolysis of L-alanyl-L-histidine, EC 3.4.11.23
   L-alanyl-L-histidine + H2O ⇌ L-alanine + L-histidine  (cytosol)
   Genes: (KOO_RS0106775 or WP_002118165.1 or KOO_RS0108810 or WP_002121088.1) or KOO_RS0118670 or (KOO_RS0106350 or KOO_RS0107960) or KOO_RS0107050

6. Hydrolysis of L-alanyl-L-leucine, EC 3.4.11.23
   L-alanyl-L-leucine + H2O ⇌ L-alanine + L-leucine  (cytosol)
   Genes: (KOO_RS0106775 or WP_002118165.1 or KOO_RS0108810 or WP_002121088.1) or KOO_RS0118670 or (KOO_RS0107960 or KOO_RS0106350) or KOO_RS0107050

7. Hydrolysis of L-alanyl-L-threonine, EC 3.4.11.23
   L-alanyl-L-threonine + H2O ⇌ L-alanine + L-threonine  (cytosol)
   Genes: (WP_002118165.1 or KOO_RS0108810 or KOO_RS0106775 or WP_002121088.1) or KOO_RS0118670 or (KOO_RS0107960 or KOO_RS0106350) or KOO_RS0107050

8. Hydrolysis of L-methionyl-L-alanine, EC 3.4.11.23
   H2O + L-methionyl-L-alanine ⇌ L-alanine + L-methionine  (cytosol)
   Genes: (WP_002121088.1 or WP_002118165.1 or KOO_RS0106775 or KOO_RS0108810) or KOO_RS0118670 or (KOO_RS0107960 or KOO_RS0106350) or KOO_RS0107050

9. Hydrolysis of Glycyl-L-methionine, EC 3.4.11.23
   Glycyl-L-methionine + H2O ⇌ Glycine + L-methionine  (cytosol)
   Genes: (WP_002121088.1 or WP_002118165.1 or KOO_RS0106775 or KOO_RS0108810) or KOO_RS0118670 or (KOO_RS0106350 or KOO_RS0107960) or KOO_RS0107050

10. Hydrolysis of Glycyl-L-asparagine, EC 3.4.11.23
   Glycyl-L-asparagine + H2O ⇌ L-asparagine + Glycine  (cytosol)
   Genes: (WP_002121088.1 or WP_002118165.1 or KOO_RS0106775 or KOO_RS0108810) or KOO_RS0118670 or (KOO_RS0106350 or KOO_RS0107960) or KOO_RS0107050

11. Hydrolysis of Glycyl-L-aspartate, EC 3.4.11.23
   Glycyl-L-aspartate + H2O ⇌ L-aspartate + Glycine  (cytosol)
   Genes: (KOO_RS0106775 or WP_002118165.1 or KOO_RS0108810 or WP_002121088.1) or KOO_RS0118670 or (KOO_RS0106350 or KOO_RS0107960) or KOO_RS0107050

12. Hydrolysis of Glycyl-L-glutamine, EC 3.4.11.23
   Glycyl-L-glutamine + H2O ⇌ L-glutamine + Glycine  (cytosol)
   Genes: (KOO_RS0106775 or WP_002118165.1 or KOO_RS0108810 or WP_002121088.1) or KOO_RS0118670 or (KOO_RS0107960 or KOO_RS0106350) or KOO_RS0107050

13. Hydrolysis of Glycyl-L-glutamate, EC 3.4.11.23
   Glycyl-L-glutamate + H2O ⇌ L-glutamate + Glycine  (cytosol)
   Genes: (KOO_RS0106775 or WP_002118165.1 or KOO_RS0108810 or WP_002121088.1) or KOO_RS0118670 or (KOO_RS0107960 or KOO_RS0106350) or KOO_RS0107050

14. Hydrolysis of Glycylleucine, EC 3.4.11.2
   Glycylleucine + H2O ⇌ Glycine + L-leucine  (cytosol)
   Genes: (WP_002118165.1 or KOO_RS0106775 or KOO_RS0108810 or WP_002121088.1) or KOO_RS0118670 or (KOO_RS0107960 or KOO_RS0106350) or KOO_RS0107050

15. Hydrolysis of Glycylphenylalanine, EC 3.4.11.2
   Glycylphenylalanine + H2O ⇌ Glycine + L-phenylalanine  (cytosol)
   Genes: (WP_002118165.1 or KOO_RS0106775 or KOO_RS0108810 or WP_002121088.1) or KOO_RS0118670 or (KOO_RS0107960 or KOO_RS0106350) or KOO_RS0107050

16. Hydrolysis of Prolylglycine, EC 3.4.13.18
   Glycylproline + H2O ⇌ Glycine + L-proline  (cytosol)
   Genes: (WP_002121088.1 or KOO_RS0108810 or WP_002118165.1 or KOO_RS0106775) or KOO_RS0118670 or (KOO_RS0106350 or KOO_RS0107960) or KOO_RS0107050

17. Hydrolysis of Glycyl-L-tyrosine, EC 3.4.11.23
   Glycyl-L-tyrosine + H2O ⇌ Glycine + L-tyrosine  (cytosol)
   Genes: (WP_002118165.1 or KOO_RS0108810 or KOO_RS0106775 or WP_002121088.1) or KOO_RS0118670 or (KOO_RS0107960 or KOO_RS0106350) or KOO_RS0107050

18. Gly-Cys aminopeptidase
   Gly-Cys + H2O → L-cysteine + Glycine  (cytosol)
   Genes: (KOO_RS0108810 or WP_002118165.1 or KOO_RS0106775 or WP_002121088.1) or KOO_RS0118670 or (KOO_RS0106350 or KOO_RS0107960) or KOO_RS0107050

Subsystem: Peptide metabolism